Pathway: Terpenoid backbone biosynthesis - Shewanella sp. H8
KEGG pathway sheh00900
Organism: Shewanella sp. H8 (Prokaryotes > Bacteria > other Gammaproteobacteria > Shewanella)
Derived from the reference map by orthology, which does not show that the pathway is active here.
Class: Metabolism > Metabolism of terpenoids and polyketides

C5 isoprenoid biosynthesis, non-mevalonate pathway (module M00096, partly present):
Step 1: D-Glyceraldehyde 3-phosphate + Pyruvate <=> 1-Deoxy-D-xylulose 5-phosphate. Pyruvate + D-Glyceraldehyde 3-phosphate <=> 1-Deoxy-D-xylulose 5-phosphate + CO2 (R05636, EC 2.2.1.7). Catalysed by 1-deoxy-D-xylulose-5-phosphate synthase: dxs (ABIS04_05545).
Step 2: 1-Deoxy-D-xylulose 5-phosphate => 2-C-Methyl-D-erythritol 4-phosphate. 2-C-Methyl-D-erythritol 4-phosphate + NADP+ <=> 1-Deoxy-D-xylulose 5-phosphate + NADPH + H+ (R05688, EC 1.1.1.267). Catalysed by 1-deoxy-D-xylulose-5-phosphate reductoisomerase: ispC (ABIS04_12695).
Step 3: 2-C-Methyl-D-erythritol 4-phosphate => 4-(Cytidine 5'-diphospho)-2-C-methyl-D-erythritol. 2-C-Methyl-D-erythritol 4-phosphate + CTP <=> 4-(Cytidine 5'-diphospho)-2-C-methyl-D-erythritol + Diphosphate (R05633, EC 2.7.7.60). Catalysed by 2-C-methyl-D-erythritol 4-phosphate cytidylyltransferase: ispD (ABIS04_13945).
Step 4: 4-(Cytidine 5'-diphospho)-2-C-methyl-D-erythritol => 2-Phospho-4-(cytidine 5'-diphospho)-2-C-methyl-D-erythritol. 4-(Cytidine 5'-diphospho)-2-C-methyl-D-erythritol + ATP <=> 2-Phospho-4-(cytidine 5'-diphospho)-2-C-methyl-D-erythritol + ADP (R05634, EC 2.7.1.148). Catalysed by 4-diphosphocytidyl-2-C-methyl-D-erythritol kinase: ispE (ABIS04_03880).
Step 5: 2-Phospho-4-(cytidine 5'-diphospho)-2-C-methyl-D-erythritol => 2-C-Methyl-D-erythritol 2,4-cyclodiphosphate. 2-Phospho-4-(cytidine 5'-diphospho)-2-C-methyl-D-erythritol <=> 2-C-Methyl-D-erythritol 2,4-cyclodiphosphate + CMP (R05637, EC 4.6.1.12). Catalysed by 2-C-methyl-D-erythritol 2,4-cyclodiphosphate synthase: ispF (ABIS04_13940).
Step 6: 2-C-Methyl-D-erythritol 2,4-cyclodiphosphate => 1-Hydroxy-2-methyl-2-butenyl 4-diphosphate. 2-C-Methyl-D-erythritol 2,4-cyclodiphosphate + 2 Reduced ferredoxin <=> 1-Hydroxy-2-methyl-2-butenyl 4-diphosphate + H2O + 2 Oxidized ferredoxin (R08689, EC 1.17.7.1). Catalysed by (E)-4-hydroxy-3-methylbut-2-enyl-diphosphate synthase: ispG (ABIS04_13620). Alternatively: 1-Hydroxy-2-methyl-2-butenyl 4-diphosphate + H2O + Oxidized flavodoxin <=> 2-C-Methyl-D-erythritol 2,4-cyclodiphosphate + Reduced flavodoxin (R10859, EC 1.17.7.3). Catalysed by (E)-4-hydroxy-3-methylbut-2-enyl-diphosphate synthase: ispG.
Step 7: 1-Hydroxy-2-methyl-2-butenyl 4-diphosphate => Isopentenyl diphosphate. 1-Hydroxy-2-methyl-2-butenyl 4-diphosphate + 2 Reduced ferredoxin + 2 H+ <=> Isopentenyl diphosphate + 2 Oxidized ferredoxin + H2O (R05884, EC 1.17.7.4). Catalysed by 4-hydroxy-3-methylbut-2-en-1-yl diphosphate reductase: ispH (ABIS04_05060).
Step 8: Isopentenyl diphosphate <=> Dimethylallyl diphosphate. Reaction R01123. No gene is listed for this step.

C10-C20 isoprenoid biosynthesis, bacteria (module M00364, partly present):
Step 1: Dimethylallyl diphosphate + Isopentenyl diphosphate => Geranyl diphosphate. Dimethylallyl diphosphate + Isopentenyl diphosphate <=> Diphosphate + Geranyl diphosphate (R01658, EC 2.5.1.1). Catalysed by farnesyl diphosphate synthase: ispA (ABIS04_05550).
Step 2: Geranyl diphosphate + Isopentenyl diphosphate => trans,trans-Farnesyl diphosphate. Geranyl diphosphate + Isopentenyl diphosphate <=> Diphosphate + trans,trans-Farnesyl diphosphate (R02003, EC 2.5.1.10). Catalysed by farnesyl diphosphate synthase: ispA.
Step 3: trans,trans-Farnesyl diphosphate + Isopentenyl diphosphate => Geranylgeranyl diphosphate. Reaction R02061. No gene is listed for this step.

Further reactions:
* Acetyl-CoA <=> Acetoacetyl-CoA. 2 Acetyl-CoA <=> CoA + Acetoacetyl-CoA (R00238, EC 2.3.1.16, 2.3.1.9). Catalysed by acetyl-CoA C-acetyltransferase: ABIS04_12400; acetyl-CoA acyltransferase: ABIS04_09275.
* trans-Anhydromevalonate 5-phosphate => Isopentenyl phosphate. trans-Anhydromevalonate 5-phosphate <=> Isopentenyl phosphate + CO2 (R12895, EC 4.1.1.126). Catalysed by flavin prenyltransferase: ABIS04_02975.
* 1-Hydroxy-2-methyl-2-butenyl 4-diphosphate => Dimethylallyl diphosphate. Dimethylallyl diphosphate + 2 Oxidized ferredoxin + H2O <=> 1-Hydroxy-2-methyl-2-butenyl 4-diphosphate + 2 Reduced ferredoxin + 2 H+ (R08210, EC 1.17.7.4). Catalysed by 4-hydroxy-3-methylbut-2-en-1-yl diphosphate reductase: ispH.
* trans,trans-Farnesyl diphosphate => di-trans,poly-cis-Undecaprenyl diphosphate. trans,trans-Farnesyl diphosphate + 8 Isopentenyl diphosphate <=> di-trans,poly-cis-Undecaprenyl diphosphate + 8 Diphosphate (R06447, EC 2.5.1.31). Catalysed by undecaprenyl diphosphate synthase: uppS (ABIS04_12705).
* trans,trans-Farnesyl diphosphate => all-trans-Octaprenyl diphosphate. trans,trans-Farnesyl diphosphate + 5 Isopentenyl diphosphate <=> all-trans-Octaprenyl diphosphate + 5 Diphosphate (R09248, EC 2.5.1.90). Catalysed by octaprenyl-diphosphate synthase: ispB (ABIS04_04090).
